NAD metabolism in Acinetobacter baumannii ABNIH14
Subsystem of AGORA2 Acinetobacter baumannii ABNIH14, a genome-scale metabolic model of Acinetobacter baumannii ABNIH14, version 2.01. It holds 19 reactions and 19 genes.

1. L-aspartate oxidase, EC 1.4.3.16
   L-aspartate + H2O + O2 → Hydrogen peroxide + Ammonium + Oxaloacetate  (cytosol)
   Genes: ABNIH14_RS21055

2. L-aspartate oxidase, EC 1.4.3.16
   L-aspartate + Fumarate → H+ + Iminoaspartate + Succinate  (cytosol)

3. quinolinate synthase, EC 4.1.99.-
   Dihydroxyacetone phosphate + Iminoaspartate → 2 H2O + phosphate + quinolinate(2-)  (cytosol)
   Genes: 1094478.3.1485.peg

4. Nicotinate-Nucleotide Diphosphorylase (Carboxylating), EC 2.4.2.19
   2 H+ + 5-Phospho-alpha-D-ribose 1-diphosphate + quinolinate(2-) → CO2 + Nicotinate D-ribonucleotide + Diphosphate  (cytosol)
   Genes: 1094478.3.1875.peg

5. Nicotinate-Nucleotide Adenylyltransferase, EC 2.7.7.1, 2.7.7.18
   ATP + H+ + Nicotinate D-ribonucleotide → Deamino-NAD+ + Diphosphate  (cytosol)
   Genes: 1094478.3.136_6.peg

6. NAD synthase (nh3), EC 6.3.1.5, 6.3.5.1
   ATP + Deamino-NAD+ + Ammonium → AMP + H+ + NAD+ + Diphosphate  (cytosol)
   Genes: 1094478.3.2480.peg

7. NAD Synthase (Glutamine-Hydrolysing), EC 6.3.5.1
   ATP + Deamino-NAD+ + L-glutamine + H2O → AMP + L-glutamate + H+ + NAD+ + Diphosphate  (cytosol)
   Genes: ABNIH14_RS32965

8. Nicotinate-nucleotide dimethylbenzimidazole phosphoribosyltransferase, EC 2.4.2.21
   5,6-Dimethylbenzimidazole + Nicotinate D-ribonucleotide → N1-(5-Phospho-alpha-D-ribosyl)-5,6-dimethylbenzimidazole + H+ + Nicotinate  (cytosol)
   Genes: ABNIH14_RS31815

9. NAPRTase, EC 2.4.2.11
   H+ + Nicotinate + 5-Phospho-alpha-D-ribose 1-diphosphate → Nicotinate D-ribonucleotide + Diphosphate  (cytosol)
   Genes: ABNIH14_RS27685

10. Nicotinate D-Ribonucleotide Phosphohydrolase, EC 3.1.3.-, 3.1.3.5
   H2O + Nicotinate D-ribonucleotide → Nicotinate D-ribonucleoside + phosphate  (cytosol)
   Genes: ABNIH14_RS37725

11. nucleotide phosphatase, EC 2.4.2.1
   H+ + Nicotinate + alpha-D-Ribose 1-phosphate ⇌ Nicotinate D-ribonucleoside + phosphate  (cytosol)
   Genes: ABNIH14_RS30640

12. L-aspartate oxidase, EC 1.4.3.16
   L-aspartate + O2 → Hydrogen peroxide + H+ + Iminoaspartate  (cytosol)
   Genes: 1094478.3.116.peg

13. NAD Kinase, EC 2.7.1.23
   ATP + NAD+ → ADP + H+ + NADP+  (cytosol)
   Genes: ABNIH14_RS22130

14. NAD kinase (dTTP), EC 2.7.1.23
   dTTP + NAD+ → dTDP + H+ + NADP+  (cytosol)
   Genes: ABNIH14_RS22130

15. Purine-Nucleoside Phosphorylase, EC 2.4.2.-, 2.4.2.1
   phosphate + N-Ribosylnicotinamide ⇌ H+ + Nicotinamide + alpha-D-Ribose 1-phosphate  (cytosol)
   Genes: ABNIH14_RS30640

16. Nicotinamide Ribotide (NMN) Synthetase, EC 2.4.2.12
   H+ + Nicotinamide + 5-Phospho-alpha-D-ribose 1-diphosphate → NMN + Diphosphate  (cytosol)
   Genes: ABNIH14_RS25200

17. nicotinamide-nucleotide adenylyltransferase, EC 2.7.7.1, 2.7.7.18
   ATP + H+ + NMN → NAD+ + Diphosphate  (cytosol)
   Genes: ABNIH14_RS21150

18. nicotinamidase, EC 3.5.1.19
   H2O + Nicotinamide → Nicotinate + Ammonium  (cytosol)
   Genes: ABNIH14_RS30655

19. NAD(P) transhydrogenase (B-specific), EC 1.6.1.1
   NAD+ + NADPH ⇌ NADH + NADP+  (cytosol)
   Genes: ABNIH14_RS22380 or (ABNIH14_RS27390 or ABNIH14_RS27385) or ABNIH14_RS27395